# De Novo Triacylglycerol Biosynthesis TG(18:3(9Z,12Z,15Z)/22:4(7Z,10Z,13Z,16Z)/22:6(4Z,7Z,10Z,13Z,16Z,19Z)) (SMP0025727, PW026602)

Organism: Homo sapiens
Category: Metabolite Pathway / Metabolic

## Summary
A triglyceride (TG, triacylglycerol, TAG, or triacylglyceride) is an ester derived from glycerol and three fatty acids. Triglycerides are the main constituents of body fat in humans and other animals, as well as vegetable fat. They are also present in the blood to enable the bidirectional transference of adipose fat and blood glucose from the liver, and are a major component of human skin oils. (Wikipedia) De novo biosynthesis of triglycerides is also known as the phosphatidic acid pathway, and it is mainly associated with the liver and adipose tissue. All membrane-localized enzymes are coloured dark green in the image. First, dihydroxyacetone phosphate (or glycerone phosphate) from glycolysis is used by the cytosolic enzyme glycerol-3-phosphate dehydrogenase [NAD(+)] to synthesize sn-glycerol 3-phosphate. Second, the mitochondrial outer membrane enzyme glycerol-3-phosphate acyltransferase esterifies an acyl-group to the sn-1 position of sn-glycerol 3-phosphate to form 1-acyl-sn-glycerol 3-phosphate (lysophosphatidic acid or LPA). The next three steps are localized to the endoplasmic reticulum membrane. The enzyme 1-acyl-sn-glycerol-3-phosphate acyltransferase converts LPA into phosphatidic acid (1,2-diacyl-sn-glycerol 3-phosphate) by esterifying an acyl-group to the sn-2 position of the glycerol backbone. Next, magnesium-dependent phosphatidate phosphatase catalyzes the conversion of phosphatidic acid into diacylglycerol. Last, the enzyme diacylglycerol O-acyltransferase synthesizes triacylglycerol from diacylglycerol and a fatty acyl-CoA.

## Proteins
Glycerol-3-phosphate acyltransferase 1, mitochondrial (GPAM, Q9HCL2); Glycerol-3-phosphate dehydrogenase [NAD(+)], cytoplasmic (GPD1, P21695); 1-acyl-sn-glycerol-3-phosphate acyltransferase alpha (AGPAT1, Q99943); Diacylglycerol O-acyltransferase 1 (DGAT1, O75907); Phosphatidate phosphatase LPIN1 (LPIN1, Q14693)

## Metabolites
Adrenoyl-CoA; Coenzyme A; DG(18:3(9Z,12Z,15Z)/22:4(7Z,10Z,13Z,16Z)/0:0); Dihydroxyacetone phosphate; Docosahexaenoyl-CoA; Glycerol 3-phosphate; Hydrogen Ion; LPA(18:3(9Z,12Z,15Z)/0:0); NAD; NADH; PA(18:3(9Z,12Z,15Z)/22:4(7Z,10Z,13Z,16Z)); Phosphate; TG(18:3(9Z,12Z,15Z)/22:4(7Z,10Z,13Z,16Z)/22:6(4Z,7Z,10Z,13Z,16Z,19Z)); Water; alpha-Linolenoyl-CoA

## Steps
1. NADH + Dihydroxyacetone phosphate + Hydrogen Ion => NAD + Glycerol 3-phosphate; catalysed by Glycerol-3-phosphate dehydrogenase [NAD(+)], cytoplasmic (GPD1)
2. alpha-Linolenoyl-CoA + Glycerol 3-phosphate => Coenzyme A + LPA(18:3(9Z,12Z,15Z)/0:0); catalysed by Glycerol-3-phosphate acyltransferase 1, mitochondrial (GPAM)
3. LPA(18:3(9Z,12Z,15Z)/0:0) + Adrenoyl-CoA => Coenzyme A + PA(18:3(9Z,12Z,15Z)/22:4(7Z,10Z,13Z,16Z)); catalysed by 1-acyl-sn-glycerol-3-phosphate acyltransferase alpha (AGPAT1)
4. Water + PA(18:3(9Z,12Z,15Z)/22:4(7Z,10Z,13Z,16Z)) => DG(18:3(9Z,12Z,15Z)/22:4(7Z,10Z,13Z,16Z)/0:0) + Phosphate; catalysed by Phosphatidate phosphatase LPIN1 (LPIN1)
5. Docosahexaenoyl-CoA + DG(18:3(9Z,12Z,15Z)/22:4(7Z,10Z,13Z,16Z)/0:0) => Coenzyme A + TG(18:3(9Z,12Z,15Z)/22:4(7Z,10Z,13Z,16Z)/22:6(4Z,7Z,10Z,13Z,16Z,19Z)); catalysed by Diacylglycerol O-acyltransferase 1 (DGAT1)

## Linked pathways
Glycolysis via Dihydroxyacetone phosphate

## References
PMID 18238778, PMID 21873652, PMID 16214399, PMID 8944226, PMID 24549054, PMID 7772607, PMID 14702039, PMID 17974005